One subsystem of AGORA2 Bacteroides vulgatus dnLKV7, a genome-scale metabolic model of Bacteroides vulgatus dnLKV7, version 2.01: 6 reactions and 16 genes.

reaction | equation | compartment | EC | gene rule | PMID
GTP:alpha-D-glucose-1-phosphate guanylyltransferase | D-Glucose 1-phosphate + GTP + H+ → GDP-glucose + Diphosphate | cytosol | - | C800_RS05375 or WP_005842057.1 | -
CDP-3,6-dideoxy-D-glucose 2-epimerase | CDP-3,6-dideoxy-D-glucose ⇌ CDP-3,6-dideoxy-D-mannose | cytosol | - | C800_RS05475 or WP_005852565.1 | -
ADP:glucose-1-phosphate adenylyltransferase | ADP + D-Glucose 1-phosphate + H+ ⇌ ADP alpha-D-glucoside(2-) + phosphate | cytosol | - | WP_008667718.1 | -
Glucose-1-Phosphate Thymidylyltransferase | dTTP + D-Glucose 1-phosphate + H+ → dTDP-glucose(2-) + Diphosphate | cytosol | 2.7.7.24 | C800_RS17270 or WP_008671327.1 or WP_016270229.1 or C800_RS11535 | -
DTDPglucose 4, 6-Dehydratase | dTDP-glucose(2-) → dTDP-4-dehydro-6-deoxy-alpha-D-glucose(2-) + H2O | cytosol | 4.2.1.46 | C800_RS04045 or WP_005845671.1 or C800_RS05770 or WP_016270226.1 or C800_RS17285 | -
ATP:D-ribose-5-phosphate 1-phosphotransferase | ATP + alpha-D-Ribose 5-phosphate ⇌ ADP + H+ + D-Ribose 1,5-bisphosphate | cytosol | - | WP_032934908.1 or C800_RS07810 | -

Genes: C800_RS05375, WP_005842057.1, C800_RS05475, WP_005852565.1, WP_008667718.1, C800_RS17270, WP_008671327.1, WP_016270229.1, C800_RS11535, WP_032934908.1, C800_RS07810, C800_RS04045, WP_005845671.1, C800_RS05770, WP_016270226.1, C800_RS17285

Subsystem: Nucleotide sugar metabolism